ATP-driven transport in an organism or community that the file does not name
Subsystem of SRR9206507.asm1 (Gibbons-Lab/2021_microbiome_course_data), a genome-scale metabolic model of an organism or community that the file does not name. It holds 10 reactions and 7 genes.
The model file names no subsystems; reactions are grouped by the subsystem or pathway that their identifiers have in BiGG, VMH, KEGG or MetaCyc, so a group may be only a fragment of its pathway.

1. L-arginine transport via ABC system, EC 3.6.3.21
   L-Arginine [extracellular space] + ATP [cytosol] + H2O [cytosol] → ADP [cytosol] + L-Arginine [cytosol] + H+ [cytosol] + Phosphate [cytosol]
   Genes: k141_53_293 or k141_64_61 or k141_70_21 or k141_74_186

2. L-asparagine transport via ABC system
   L-Asparagine [extracellular space] + ATP [cytosol] + H2O [cytosol] → ADP [cytosol] + L-Asparagine [cytosol] + H+ [cytosol] + Phosphate [cytosol]
   Genes: k141_64_61 or k141_70_21 or k141_74_186

3. Glycine transport via ABC system
   ATP [cytosol] + Glycine [extracellular space] + H2O [cytosol] → ADP [cytosol] + Glycine [cytosol] + H+ [cytosol] + Phosphate [cytosol]
   Genes: k141_64_61 or k141_70_21 or k141_74_186

4. L-lysine transport via ABC system, EC 3.6.3.21
   ATP [cytosol] + H2O [cytosol] + L-Lysine [extracellular space] → ADP [cytosol] + H+ [cytosol] + L-Lysine [cytosol] + Phosphate [cytosol]
   Genes: k141_64_61 or k141_70_21 or k141_74_186

5. NAabc
   ATP [cytosol] + H2O [cytosol] + Sodium [extracellular space] → ADP [cytosol] + H+ [cytosol] + Sodium [cytosol] + Phosphate [cytosol]
   Genes: k141_58_78 or k141_64_95

6. PHEabc
   ATP [cytosol] + H2O [cytosol] + L-Phenylalanine [extracellular space] → ADP [cytosol] + H+ [cytosol] + L-Phenylalanine [cytosol] + Phosphate [cytosol]
   Genes: k141_64_61 or k141_70_21 or k141_74_186

7. L-serine transport via ABC system
   ATP [cytosol] + H2O [cytosol] + L-Serine [extracellular space] → ADP [cytosol] + H+ [cytosol] + Phosphate [cytosol] + L-Serine [cytosol]
   Genes: k141_64_61 or k141_70_21 or k141_74_186

8. L-threonine transport via ABC system
   ATP [cytosol] + H2O [cytosol] + L-Threonine [extracellular space] → ADP [cytosol] + H+ [cytosol] + Phosphate [cytosol] + L-Threonine [cytosol]
   Genes: k141_12_305 or k141_64_61 or k141_70_21 or k141_74_186

9. TRPabc
   ATP [cytosol] + H2O [cytosol] + L-Tryptophan [extracellular space] → ADP [cytosol] + H+ [cytosol] + Phosphate [cytosol] + L-Tryptophan [cytosol]
   Genes: k141_64_61 or k141_70_21 or k141_74_186

10. TYRabc
   ATP [cytosol] + H2O [cytosol] + L-Tyrosine [extracellular space] → ADP [cytosol] + H+ [cytosol] + Phosphate [cytosol] + L-Tyrosine [cytosol]
   Genes: k141_64_61 or k141_70_21 or k141_74_186